Lactobacillus farciminis KCTC 3681 = DSM 20184 (Tjmoutinho/Lactobacillus): Reactions with no subsystem (part 1 of 2)
Organism: Companilactobacillus farciminis KCTC 3681 = DSM 20184
267 reactions and 212 genes.

1. N-Acyl-L-aspartate amidohydrolase (rxn00390_c), EC 3.5.1.15
   H2O + N-Acyl-L-aspartate ⇌ L-Aspartate + Carboxylic acid  (cytosol)
   Genes: 936140_._8_._peg_._54

2. aminopeptidase (rxn12637_c), EC 3.4.13.18
   H2O + gly-asp-L ⇌ Glycine + L-Aspartate  (cytosol)
   Genes: 936140_._8_._peg_._1480 or 936140_._8_._peg_._640

3. Gly-Phe aminopeptidase (rxn12846_c), EC 3.4.11.2
   H2O + Gly-Phe ⇌ Glycine + L-Phenylalanine  (cytosol)
   Genes: 936140_._8_._peg_._1480 or 936140_._8_._peg_._640

4. aminopeptidase (rxn12641_c), EC 3.4.13.18
   H2O + L-alanylglycine ⇌ Glycine + L-Alanine  (cytosol)
   Genes: 936140_._8_._peg_._1480 or 936140_._8_._peg_._640

5. Gly-Try aminopeptidase (rxn12847_c), EC 3.4.11.2
   H2O + Gly-Tyr ⇌ Glycine + L-Tyrosine  (cytosol)
   Genes: 936140_._8_._peg_._1480 or 936140_._8_._peg_._640

6. aminopeptidase (rxn12646_c), EC 3.4.13.18
   H2O + Gly-Gln ⇌ Glycine + L-Glutamine  (cytosol)
   Genes: 936140_._8_._peg_._1480 or 936140_._8_._peg_._640

7. Gly-Cys aminopeptidase (rxn12844_c), EC 3.4.11.2
   H2O + Gly-Cys ⇌ Glycine + L-Cysteine  (cytosol)
   Genes: 936140_._8_._peg_._1480 or 936140_._8_._peg_._640

8. methionyl aminopeptidase (rxn12634_c)
   H2O + gly-glu-L ⇌ L-Glutamate + Glycine  (cytosol)
   Genes: 936140_._8_._peg_._1480 or 936140_._8_._peg_._640

9. 10-Formyltetrahydrofolate:L-glutamate ligase (ADP-forming) (rxn01210_c), EC 6.3.2.12, 6.3.2.17
   ATP + L-Glutamate + 10-Formyltetrahydrofolate → ADP + Phosphate + H+ + 10-Formyl-THF-L-glutamate  (cytosol)
   Genes: 936140_._8_._peg_._1626 and 936140_._8_._peg_._1626

10. methionyl aminopeptidase (rxn12640_c)
   H2O + ala-L-glu-L ⇌ L-Glutamate + L-Alanine  (cytosol)
   Genes: 936140_._8_._peg_._1480 or 936140_._8_._peg_._640

11. 4-Hydroxy-L-glutamate:2-oxoglutarate aminotransferase (rxn02339_c), EC 2.6.1.23
   2-Oxoglutarate + 4-Hydroxy-L-glutamate ⇌ L-Glutamate + 4-Hydroxy-2-oxoglutarate  (cytosol)
   Genes: 936140_._8_._peg_._1714 or 936140_._8_._peg_._297 or 936140_._8_._peg_._572 or 936140_._8_._peg_._897 or 936140_._8_._peg_._996

12. ATP:L-glutamate 1-phosphotransferase (rxn00181_c), EC 2.7.2.13
   ATP + L-Glutamate + H+ ⇌ ADP + L-Glutamyl 1-phosphate  (cytosol)
   Genes: 936140_._8_._peg_._804

13. GramPositiveBiomass auto biomass (bio1)
   41.2914 ATP + 0.00793966 NAD + 0.00793966 NADP + 0.00793966 CoA + 0.00793966 FAD + 0.00793966 Pyridoxal phosphate + 0.00793966 S-Adenosyl-L-methionine + 0.261005 L-Glutamate + 0.00793966 Heme + 0.00793966 Mn2+ + 0.409331 Glycine + 0.00793966 Zn2+ + 0.267561 L-Alanine + 0.0424026 GTP + 0.323695 L-Lysine + 0.148326 L-Aspartate + 0.00793966 GSH + 0.00793966 Sulfate + 0.193398 L-Arginine + 0.0261242 CTP + 0.261005 L-Glutamine + 0.216753 L-Serine + 0.00793966 TPP + 0.00793966 Cu2+ + 0.113498 L-Methionine + 0.0282247 UTP + 0.00793966 Ca2+ + 0.0544956 L-Tryptophan + 0.176189 L-Phenylalanine + 41.257 H+ + 0.11104 L-Tyrosine + 0.056954 L-Cysteine + 0.00793966 Tetrahydrofolate + 0.00793966 Cl- + 0.34746 L-Leucine + 0.0170831 dATP + 0.00793966 Putrescine + 0.0819482 L-Histidine + 0.161028 L-Proline + 0.148326 L-Asparagine + 0.00793966 Co2+ + 0.307716 L-Valine + 0.186842 L-Threonine + 0.00793966 Calomide + 0.00793966 10-Formyltetrahydrofolate + 0.00793966 K+ + 0.00793966 Riboflavin + 0.00979403 dGTP + 0.00793966 Mg + 0.00793966 Spermidine + 0.270429 L-Isoleucine + 0.00793966 5-Methyltetrahydrofolate + 0.00979403 dCTP + 0.0170831 TTP + 0.00793966 Siroheme + 0.00180606 Bactoprenyl diphosphate + 0.00793966 Fe2+ + 0.00793966 fe3 + 0.00180606 tcam + 0.00793966 ACP + 0.00793966 2-Demethylmenaquinone 8 + 0.00793966 Menaquinone 8 + 0.00858713 phosphatidylethanolamine dioctadecanoyl + 0.00858713 Phosphatidylglycerol dioctadecanoyl + 0.00793966 Ubiquinone-8 + 0.00180606 Peptidoglycan polymer (n subunits) + 0.00180606 glycerol teichoic acid (n=45), linked, unsubstituted + 0.00180606 glycerol teichoic acid (n=45), linked, D-ala substituted + 0.00180606 glycerol teichoic acid (n=45), linked, glucose substituted + 0.00858713 Diisoheptadecanoylphosphatidylethanolamine + 0.00858713 Dianteisoheptadecanoylphosphatidylethanolamine + 0.00858713 Diisoheptadecanoylphosphatidylglycerol + 0.00858713 Dianteisoheptadecanoylphosphatidylglycerol + 0.00180606 Stearoyllipoteichoic acid (n=24), linked, unsubstituted + 0.00180606 Isoheptadecanoyllipoteichoic acid (n=24), linked, unsubstituted + 0.00180606 Anteisoheptadecanoyllipoteichoic acid (n=24), linked, unsubstituted + 0.00180606 Stearoyllipoteichoic acid (n=24), linked, glucose substituted + 0.00180606 Isoheptadecanoyllipoteichoic acid (n=24), linked, glucose substituted + 0.00180606 Anteisoheptadecanoyllipoteichoic acid (n=24), linked, glucose substituted + 0.00180606 Stearoyllipoteichoic acid (n=24), linked, N-acetyl-D-glucosamine + 0.00180606 Isoheptadecanoyllipoteichoic acid (n=24), linked, N-acetyl-D-glucosamine + 0.00180606 Anteisoheptadecanoyllipoteichoic acid (n=24), linked, N-acetyl-D-glucosamine + 0.00180606 Stearoyllipoteichoic acid (n=24), linked, D-alanine substituted + 0.00180606 Isoheptadecanoyllipoteichoic acid (n=24), linked, D-alanine substituted + 0.00180606 Anteisoheptadecanoyllipoteichoic acid (n=24), linked, D-alanine substituted + 0.00858713 Stearoylcardiolipin (B. subtilis) + 0.00858713 Isoheptadecanoylcardiolipin (B. subtilis) + 0.00858713 Anteisoheptadecanoylcardiolipin (B. subtilis) + Protein biosynthesis + DNA replication + RNA transcription → 45.354 H2O + 41.257 ADP + 41.2491 Phosphate + 0.184901 PPi + 0.00793966 Dimethylbenzimidazole + 0.00793966 Cobinamide + Biomass + 0.00793966 apo-ACP + 0.00722423 Peptidoglycan polymer (n-1 subunits)  (cytosol)

14. Peptidoglycan subunit synthesis (rxn10199_c)
   Undecaprenyl-diphospho-N-acetylmuramoyl--N-acetylglucosamine-L-ala-D-glu-meso-2-6-diaminopimeloyl-D-ala-D-ala + Peptidoglycan polymer (n-1 subunits) ⇌ Bactoprenyl diphosphate + Peptidoglycan polymer (n subunits)  (cytosol)
   Genes: 936140_._8_._peg_._1001 or 936140_._8_._peg_._1352 or 936140_._8_._peg_._1874 or 936140_._8_._peg_._90

15. Teichoic acid (unsubstituted) export (rxn10194_c), EC 3.6.3.40
   Prenol-45n teichoic acid + Peptidoglycan polymer (n-1 subunits) → H+ + Undecaprenylphosphate + glycerol teichoic acid (n=45), linked, unsubstituted  (cytosol)

16. Teichoic acid (glucose substituted) export (rxn10195_c), EC 3.6.3.40
   Prenol-45n teichoic acid-glucose substituted + Peptidoglycan polymer (n-1 subunits) → H+ + Undecaprenylphosphate + glycerol teichoic acid (n=45), linked, glucose substituted  (cytosol)

17. Teichoic acid (D-alanine substituted) export (rxn10196_c), EC 3.6.3.40
   Prenol-45n teichoic acid-alanine substituted + Peptidoglycan polymer (n-1 subunits) → H+ + Undecaprenylphosphate + glycerol teichoic acid (n=45), linked, D-ala substituted  (cytosol)

18. methionyl aminopeptidase (rxn12644_c)
   H2O + ala-L-Thr-L ⇌ L-Alanine + L-Threonine  (cytosol)
   Genes: 936140_._8_._peg_._1480 or 936140_._8_._peg_._640

19. aminopeptidase (rxn12639_c), EC 3.4.13.18
   H2O + Ala-Gln ⇌ L-Alanine + L-Glutamine  (cytosol)
   Genes: 936140_._8_._peg_._1480 or 936140_._8_._peg_._640

20. aminopeptidase (rxn12633_c), EC 3.4.13.18
   H2O + ala-L-asp-L ⇌ L-Alanine + L-Aspartate  (cytosol)
   Genes: 936140_._8_._peg_._1480 or 936140_._8_._peg_._640

21. aminopeptidase (rxn12642_c), EC 3.4.13.18
   H2O + Ala-His ⇌ L-Alanine + L-Histidine  (cytosol)
   Genes: 936140_._8_._peg_._1480 or 936140_._8_._peg_._640

22. methionyl aminopeptidase (rxn12636_c)
   H2O + H+ + met-L-ala-L ⇌ L-Alanine + L-Methionine  (cytosol)
   Genes: 936140_._8_._peg_._1480 or 936140_._8_._peg_._640

23. aminopeptidase (rxn12635_c), EC 3.4.13.18
   H2O + Gly-Met ⇌ Glycine + L-Methionine  (cytosol)
   Genes: 936140_._8_._peg_._1480 or 936140_._8_._peg_._640

24. Gly-Leu aminopeptidase (rxn12845_c), EC 3.4.11.2
   H2O + Gly-Leu ⇌ Glycine + L-Leucine  (cytosol)
   Genes: 936140_._8_._peg_._1480 or 936140_._8_._peg_._640

25. Glycodeoxycholate amidohydrolase (rxn03094_c), EC 3.5.1.24
   H2O + Glycodeoxycholate ⇌ Glycine + Deoxycholate  (cytosol)
   Genes: 936140_._8_._peg_._1314

26. methionyl aminopeptidase (rxn12645_c)
   H2O + gly-asn-L ⇌ Glycine + L-Asparagine  (cytosol)
   Genes: 936140_._8_._peg_._1480 or 936140_._8_._peg_._640

27. Taurodeoxycholate amidohydrolase (rxn03095_c), EC 3.5.1.24
   H2O + Taurodeoxycholate ⇌ Taurine + Deoxycholate  (cytosol)
   Genes: 936140_._8_._peg_._1314

28. N(alpha)-Benzyloxycarbonyl-L-leucine urethanehydrolase (rxn01854_c), EC 3.5.1.64
   H2O + H+ + N(alpha)-Benzyloxycarbonyl-L-leucine ⇌ CO2 + L-Leucine + Phenylcarbinol  (cytosol)
   Genes: 936140_._8_._peg_._2379

29. L-Histidinol:NAD+ oxidoreductase (rxn00859_c), EC 1.1.1.23
   H2O + 2 NAD + L-Histidinol ⇌ 2 NADH + 3 H+ + L-Histidine  (cytosol)
   Genes: 936140_._8_._peg_._697

30. thiazole phosphate synthesis (rxn09310_c)
   ATP + L-Tyrosine + L-Cysteine + 1-deoxy-D-xylulose5-phosphate → H2O + CO2 + PPi + AMP + L-Alanine + 2 H+ + 4-Methyl-5--2-phosphoethyl-thiazole + 4-Hydroxy-benzylalcohol  (cytosol)
   Genes: 936140_._8_._peg_._1597

31. Acyl-CoA hydrolase (rxn05824_c), EC 3.1.2.18, 3.1.2.19, 3.1.2.20
   H2O + Acyl-CoA ⇌ CoA + Carboxylic acid + 2 H+  (cytosol)
   Genes: 936140_._8_._peg_._620

32. palmitoyl-lipoteichoic acid synthesis (n=24), linked, glucose substituted (rxn10298_c), EC 2.4.1.52
   24 UDP-glucose + Palmitoyllipoteichoic acid (n=24), linked, unsubstituted ⇌ 24 UDP + Palmitoyllipoteichoic acid (n=24), linked, glucose substituted  (cytosol)
   Genes: 936140_._8_._peg_._569

33. FACOAL160(ISO) (rxn05250_c), EC 6.2.1.3
   ATP + CoA + fa6 → PPi + AMP + fa6coa  (cytosol)
   Genes: 936140_._8_._peg_._331 or 936140_._8_._peg_._338 or 936140_._8_._peg_._423

34. 14-methyl-pentadecanoyl-ACP:[acyl-carrier-protein] transferase (rxn05456_c), EC 2.3.1.0
   CoA + 2 H+ + 14-methyl-pentadecanoyl-ACP ⇌ fa6coa + ACP  (cytosol)
   Genes: 936140_._8_._peg_._795

35. [Acyl-carrier-protein] acetyltransferase (rxn05457_c)
   CoA + Myristoyl-ACP ⇌ Myristoyl-CoA + ACP  (cytosol)
   Genes: 936140_._8_._peg_._795

36. stearyl-ACP:[acyl-carrier-protein] transferase (rxn05459_c), EC 2.3.1.3
   CoA + H+ + Octodecanoyl-ACP ⇌ strcoa + ACP  (cytosol)
   Genes: 936140_._8_._peg_._795

37. 13-methyl-tetra-decanoyl-ACP:[acyl-carrier-protein] transferase (rxn05453_c), EC 2.3.1.0
   CoA + 2 H+ + 13-methyl-tetra-decanoyl-ACP ⇌ fa3coa + ACP  (cytosol)
   Genes: 936140_._8_._peg_._795

38. 2-methylbutanoyl-CoA:[acyl-carrier-protein] transferase (rxn05358_c), EC 2.3.1.0
   2-Methylbutyryl-CoA + ACP ⇌ CoA + H+ + 2-methylbutyryl-ACP  (cytosol)
   Genes: 936140_._8_._peg_._795

39. 4-methyl-3-oxo-hexanoyl-ACP:malonyl-[acyl-carrier-protein] C-acyltransferase (decarboxylating) (rxn05359_c), EC 2.3.1.0
   Malonyl-acyl-carrierprotein- + 2-methylbutyryl-ACP → CO2 + ACP + 4-methyl-3-oxo-hexanoyl-ACP  (cytosol)

40. 2-methylpropionyl-CoA:[acyl-carrier-protein] transferase (rxn05408_c), EC 2.3.1.0
   Isobutyryl-CoA + ACP ⇌ CoA + H+ + isobutyryl-ACP  (cytosol)
   Genes: 936140_._8_._peg_._795

41. 14-methyl-hexa-decanoyl-ACP:[acyl-carrier-protein] transferase (rxn05452_c), EC 2.3.1.0
   CoA + 2 H+ + 14-methyl-hexa-decanoyl-ACP ⇌ fa12coa + ACP  (cytosol)
   Genes: 936140_._8_._peg_._795

42. anteisoheptadecanoyl-1-acylglycerol-3-phosphate O-acyltransferase (rxn10215_c), EC 2.3.1.51
   fa12coa + 1-anteisoheptadecanoyl-sn-glycerol 3-phosphate → CoA + H+ + 1,2-dianteisoheptadecanoyl-sn-glycerol 3-phosphate  (cytosol)

43. anteisoheptadecanoyl-phosphatidate cytidylyltransferase (rxn10221_c), EC 2.7.7.41
   CTP + 1,2-dianteisoheptadecanoyl-sn-glycerol 3-phosphate ⇌ PPi + H+ + CDP-1,2-dianteisoheptadecanoylglycerol  (cytosol)
   Genes: 936140_._8_._peg_._1141

44. anteisoheptadecanoyl-CDPdiacylglycerol:sn-glycerol-3-phosphate 3-phosphatidyltransferase (rxn10260_c), EC 2.7.8.5
   Glycerol-3-phosphate + CDP-1,2-dianteisoheptadecanoylglycerol ⇌ CMP + Dianteisoheptadecanoylphosphatidylglycerophosphate  (cytosol)
   Genes: 936140_._8_._peg_._753

45. anteisoheptadecanoyl-Phosphatidylglycerophosphate phosphohydrolase (rxn10266_c), EC 3.1.3.27
   H2O + Dianteisoheptadecanoylphosphatidylglycerophosphate → Phosphate + H+ + Dianteisoheptadecanoylphosphatidylglycerol  (cytosol)

46. anteisoheptadecanoyl-cardiolipin synthase (rxn10338_c)
   2 Dianteisoheptadecanoylphosphatidylglycerol → Glycerol + Anteisoheptadecanoylcardiolipin (B. subtilis)  (cytosol)

47. Glycerophosphodiester phosphodiesterase (Glycerophosphoglycerol) (rxn08669_c), EC 3.1.4.46
   H2O + Glycerophosphoglycerol ⇌ H+ + Glycerol-3-phosphate + Glycerol  (cytosol)
   Genes: 936140_._8_._peg_._1872 or 936140_._8_._peg_._2262 or 936140_._8_._peg_._2385

48. isopentadecanoyl-CDPdiacylglycerol:sn-glycerol-3-phosphate 3-phosphatidyltransferase (rxn10262_c), EC 2.7.8.5
   Glycerol-3-phosphate + CDP-1,2-diisopentadecanoylglycerol ⇌ CMP + Diisopentadecanoylphosphatidylglycerophosphate  (cytosol)
   Genes: 936140_._8_._peg_._753

49. anteisopentadecanoyl-CDPdiacylglycerol:sn-glycerol-3-phosphate 3-phosphatidyltransferase (rxn10263_c), EC 2.7.8.5
   Glycerol-3-phosphate + CDP-1,2-dianteisopentadecanoylglycerol ⇌ CMP + Dianteisopentadecanoylphosphatidylglycerophosphate  (cytosol)
   Genes: 936140_._8_._peg_._753

50. Phosphatidylglycerol synthase (n-C16:0) (rxn09111_c), EC 2.7.8.5
   Glycerol-3-phosphate + CDP-1,2-dihexadecanoylglycerol ⇌ CMP + Phosphatidylglycerophosphate dihexadecanoyl  (cytosol)
   Genes: 936140_._8_._peg_._753

51. Phosphatidylglycerol synthase (n-C18:1) (rxn09114_c), EC 2.7.8.5
   Glycerol-3-phosphate + CDP-1,2-dioctadec-11-enoylglycerol ⇌ CMP + Phosphatidylglycerophosphate dioctadec-11-enoyl  (cytosol)
   Genes: 936140_._8_._peg_._753

52. isohexadecanoyl-CDPdiacylglycerol:sn-glycerol-3-phosphate 3-phosphatidyltransferase (rxn10264_c), EC 2.7.8.5
   Glycerol-3-phosphate + CDP-1,2-diisohexadecanoylglycerol ⇌ CMP + Diisohexadecanoylphosphatidylglycerophosphate  (cytosol)
   Genes: 936140_._8_._peg_._753

53. glycerol-3-phosphate dehydrogenase (menaquinone-8) (rxn08557_c), EC 1.1.99.5
   Glycerol-3-phosphate + Menaquinone 8 → Glycerone-phosphate + Menaquinol 8  (cytosol)
   Genes: 936140_._8_._peg_._2112

54. Phosphatidylglycerol synthase (n-C18:0) (rxn09113_c), EC 2.7.8.5
   Glycerol-3-phosphate + CDP-1,2-dioctadecanoylglycerol ⇌ CMP + Phosphatidylglycerophosphate dioctadecanoyl  (cytosol)
   Genes: 936140_._8_._peg_._753

55. Phosphatidylglycerol synthase (n-C14:1) (rxn09110_c), EC 2.7.8.5
   Glycerol-3-phosphate + CDP-1,2-ditetradec-7-enoylglycerol ⇌ CMP + Phosphatidylglycerophosphate ditetradec-7-enoyl  (cytosol)
   Genes: 936140_._8_._peg_._753

56. Phosphatidylglycerol synthase (n-C14:0) (rxn09109_c), EC 2.7.8.5
   Glycerol-3-phosphate + CDP-1,2-ditetradecanoylglycerol ⇌ CMP + Phosphatidylglycerophosphate ditetradecanoyl  (cytosol)
   Genes: 936140_._8_._peg_._753

57. isoheptadecanoyl-CDPdiacylglycerol:sn-glycerol-3-phosphate 3-phosphatidyltransferase (rxn10259_c), EC 2.7.8.5
   Glycerol-3-phosphate + CDP-1,2-diisoheptadecanoylglycerol ⇌ CMP + Diisoheptadecanoylphosphatidylglycerophosphate  (cytosol)
   Genes: 936140_._8_._peg_._753

58. isoheptadecanoyl-Phosphatidylglycerophosphate phosphohydrolase (rxn10265_c), EC 3.1.3.27
   H2O + Diisoheptadecanoylphosphatidylglycerophosphate → Phosphate + H+ + Diisoheptadecanoylphosphatidylglycerol  (cytosol)

59. isoheptadecanoyl-cardiolipin synthase (rxn10337_c)
   2 Diisoheptadecanoylphosphatidylglycerol → Glycerol + Isoheptadecanoylcardiolipin (B. subtilis)  (cytosol)

60. isotetradecanoyl-CDPdiacylglycerol:sn-glycerol-3-phosphate 3-phosphatidyltransferase (rxn10261_c), EC 2.7.8.5
   Glycerol-3-phosphate + CDP-1,2-diisotetradecanoylglycerol ⇌ CMP + Diisotetradecanoylphosphatidylglycerophosphate  (cytosol)
   Genes: 936140_._8_._peg_._753

61. Phosphatidylglycerol synthase (n-C12:0) (rxn09108_c), EC 2.7.8.5
   Glycerol-3-phosphate + CDP-1,2-didodecanoylglycerol ⇌ CMP + Phosphatidylglycerophosphate didodecanoyl  (cytosol)
   Genes: 936140_._8_._peg_._753

62. Phosphatidylglycerol synthase (n-C16:1) (rxn09112_c), EC 2.7.8.5
   Glycerol-3-phosphate + CDP-1,2-dihexadec-9-enoylglycerol ⇌ CMP + Phosphatidylglycerophosphate dihexadec-9-enoyl  (cytosol)
   Genes: 936140_._8_._peg_._753

63. anteisoheptadecanoyl-glycerol-3-phosphate O-acyltransferase (rxn10206_c), EC 2.3.1.15
   Glycerol-3-phosphate + fa12coa → CoA + 1-anteisoheptadecanoyl-sn-glycerol 3-phosphate  (cytosol)

64. isoheptadecanoyl-glycerol-3-phosphate O-acyltransferase (rxn10205_c), EC 2.3.1.15
   Glycerol-3-phosphate + fa11coa → CoA + 1-isoheptadecanoyl-sn-glycerol 3-phosphate  (cytosol)

65. isoheptadecanoyl-1-acylglycerol-3-phosphate O-acyltransferase (rxn10214_c), EC 2.3.1.51
   fa11coa + 1-isoheptadecanoyl-sn-glycerol 3-phosphate → CoA + H+ + 1,2-diisoheptadecanoyl-sn-glycerol 3-phosphate  (cytosol)

66. isoheptadecanoyl-phosphatidate cytidylyltransferase (rxn10220_c), EC 2.7.7.41
   CTP + 1,2-diisoheptadecanoyl-sn-glycerol 3-phosphate ⇌ PPi + H+ + CDP-1,2-diisoheptadecanoylglycerol  (cytosol)
   Genes: 936140_._8_._peg_._1141

67. isoheptadecanoyl-CDPdiacylglycerol-serine O-phosphatidyltransferase (rxn10226_c), EC 2.7.8.8
   L-Serine + CDP-1,2-diisoheptadecanoylglycerol → CMP + 2 H+ + Diisoheptadecanoylphosphatidylserine  (cytosol)

68. isoheptadecanoyl-phosphatidylserine decarboxylase (rxn10232_c), EC 4.1.1.65
   2 H+ + Diisoheptadecanoylphosphatidylserine → CO2 + Diisoheptadecanoylphosphatidylethanolamine  (cytosol)

69. isoheptadecanoyl-phosphatidic acid phosphatase (rxn10238_c), EC 3.1.3.4
   H2O + 1,2-diisoheptadecanoyl-sn-glycerol 3-phosphate → Phosphate + H+ + 1,2-Diisoheptadecanoyl-sn-glycerol  (cytosol)

70. isoheptadecanoyl-UDP-glucosyltransferase (monoglucosyl) (rxn10283_c)
   UDP-glucose + 1,2-Diisoheptadecanoyl-sn-glycerol → UDP + Monoglucosyl-1,2 diisoheptadecanoylglycerol  (cytosol)

71. isoheptadecanoyl-UDP-glucosyltransferase (diglucosyl) (rxn10274_c)
   UDP-glucose + Monoglucosyl-1,2 diisoheptadecanoylglycerol → UDP + Diglucosyl-1,2 diisoheptadecanoylglycerol  (cytosol)

72. isoheptadecanoyl-lipoteichoic acid synthesis (n=24), linked, unsubstituted (rxn10292_c), EC 2.7.8.12
   24 CDPglycerol + Diglucosyl-1,2 diisoheptadecanoylglycerol → 24 CMP + 24 H+ + Isoheptadecanoyllipoteichoic acid (n=24), linked, unsubstituted  (cytosol)

73. isoheptadecanoyl-lipoteichoic acid synthesis (n=24), linked, glucose substituted (rxn10301_c), EC 2.4.1.52
   24 UDP-glucose + Isoheptadecanoyllipoteichoic acid (n=24), linked, unsubstituted ⇌ 24 UDP + Isoheptadecanoyllipoteichoic acid (n=24), linked, glucose substituted  (cytosol)
   Genes: 936140_._8_._peg_._569

74. isoheptadecanoyl-lipoteichoic acid synthesis (n=24), unlinked, D-alanine substituted (rxn10319_c)
   24 ATP + 24 D-Alanine + Isoheptadecanoyllipoteichoic acid (n=24), linked, unsubstituted → 24 PPi + 24 AMP + 48 H+ + Isoheptadecanoyllipoteichoic acid (n=24), linked, D-alanine substituted  (cytosol)
   Genes: 936140_._8_._peg_._2173

75. isoheptadecanoyl-lipoteichoic acid synthesis (n=24), linked, N-acetylglucosamine substituted (rxn10310_c), EC 2.7.8.-
   24 UDP-N-acetylglucosamine + Isoheptadecanoyllipoteichoic acid (n=24), linked, unsubstituted → 24 UDP + Isoheptadecanoyllipoteichoic acid (n=24), linked, N-acetyl-D-glucosamine  (cytosol)

76. Lysophospholipase L2 (2-acylglycerophosphotidate, n-C18:0) (rxn08822_c), EC 3.1.1.5
   2 H+ + Glycerol-3-phosphate + ocdca → H2O + 2-octadecanoyl-sn-glycerol 3-phosphate  (cytosol)

77. Phospholipase A1 (phosphatidate, n-C18:0) (periplasm) (rxn09128_c), EC 3.1.1.32
   H+ + ocdca + 2-octadecanoyl-sn-glycerol 3-phosphate → H2O + 1,2-dioctadecanoyl-sn-glycerol 3-phosphate  (cytosol)

78. CDP-diacylglycerol synthetase (n-C18:0) (rxn08311_c), EC 2.7.7.41
   CTP + 1,2-dioctadecanoyl-sn-glycerol 3-phosphate ⇌ PPi + H+ + CDP-1,2-dioctadecanoylglycerol  (cytosol)
   Genes: 936140_._8_._peg_._1141

79. Phosphatidate phosphatase (n-C18:0) (rxn09067_c), EC 3.1.3.4
   H2O + 1,2-dioctadecanoyl-sn-glycerol 3-phosphate → Phosphate + H+ + 1,2-Diacyl-sn-glycerol dioctadecanoyl  (cytosol)

80. stearoyl-UDP-glucosyltransferase (monoglucosyl) (rxn10282_c)
   UDP-glucose + 1,2-Diacyl-sn-glycerol dioctadecanoyl → UDP + Monoglucosyl-1,2 distearoylglycerol  (cytosol)

81. stearoyl-UDP-glucosyltransferase (diglucosyl) (rxn10273_c)
   UDP-glucose + Monoglucosyl-1,2 distearoylglycerol → UDP + Diglucosyl-1,2 distearoylglycerol  (cytosol)

82. stearoyl-lipoteichoic acid synthesis (n=24), linked, unsubstituted (rxn10291_c), EC 2.7.8.12
   24 CDPglycerol + Diglucosyl-1,2 distearoylglycerol → 24 CMP + 24 H+ + Stearoyllipoteichoic acid (n=24), linked, unsubstituted  (cytosol)

83. stearoyl-lipoteichoic acid synthesis (n=24), linked, glucose substituted (rxn10300_c), EC 2.4.1.52
   24 UDP-glucose + Stearoyllipoteichoic acid (n=24), linked, unsubstituted ⇌ 24 UDP + Stearoyllipoteichoic acid (n=24), linked, glucose substituted  (cytosol)
   Genes: 936140_._8_._peg_._569

84. stearoyl-lipoteichoic acid synthesis (n=24), unlinked, D-alanine substituted (rxn10318_c)
   24 ATP + 24 D-Alanine + Stearoyllipoteichoic acid (n=24), linked, unsubstituted → 24 PPi + 24 AMP + 48 H+ + Stearoyllipoteichoic acid (n=24), linked, D-alanine substituted  (cytosol)
   Genes: 936140_._8_._peg_._2173

85. stearoyl-lipoteichoic acid synthesis (n=24), linked, N-acetylglucosamine substituted (rxn10309_c), EC 2.7.8.-
   24 UDP-N-acetylglucosamine + Stearoyllipoteichoic acid (n=24), linked, unsubstituted → 24 UDP + Stearoyllipoteichoic acid (n=24), linked, N-acetyl-D-glucosamine  (cytosol)

86. anteisoheptadecanoyl-CDPdiacylglycerol-serine O-phosphatidyltransferase (rxn10227_c), EC 2.7.8.8
   L-Serine + CDP-1,2-dianteisoheptadecanoylglycerol → CMP + 2 H+ + Dianteisoheptadecanoylphosphatidylserine  (cytosol)

87. anteisoheptadecanoyl-phosphatidylserine decarboxylase (rxn10233_c), EC 4.1.1.65
   2 H+ + Dianteisoheptadecanoylphosphatidylserine → CO2 + Dianteisoheptadecanoylphosphatidylethanolamine  (cytosol)

88. anteisoheptadecanoyl-phosphatidic acid phosphatase (rxn10239_c), EC 3.1.3.4
   H2O + 1,2-dianteisoheptadecanoyl-sn-glycerol 3-phosphate → Phosphate + H+ + 1,2-Dianteisoheptadecanoyl-sn-glycerol  (cytosol)

89. anteisoheptadecanoyl-UDP-glucosyltransferase (monoglucosyl) (rxn10284_c)
   UDP-glucose + 1,2-Dianteisoheptadecanoyl-sn-glycerol → UDP + Monoglucosyl-1,2 dianteisoheptadecanoylglycerol  (cytosol)

90. anteisoheptadecanoyl-UDP-glucosyltransferase (diglucosyl) (rxn10275_c)
   UDP-glucose + Monoglucosyl-1,2 dianteisoheptadecanoylglycerol → UDP + Diglucosyl-1,2 dianteisoheptadecanoylglycerol  (cytosol)

91. anteisoheptadecanoyl-lipoteichoic acid synthesis (n=24), linked, unsubstituted (rxn10293_c), EC 2.7.8.12
   24 CDPglycerol + Diglucosyl-1,2 dianteisoheptadecanoylglycerol → 24 CMP + 24 H+ + Anteisoheptadecanoyllipoteichoic acid (n=24), linked, unsubstituted  (cytosol)

92. anteisoheptadecanoyl-lipoteichoic acid synthesis (n=24), linked, glucose substituted (rxn10302_c), EC 2.4.1.52
   24 UDP-glucose + Anteisoheptadecanoyllipoteichoic acid (n=24), linked, unsubstituted ⇌ 24 UDP + Anteisoheptadecanoyllipoteichoic acid (n=24), linked, glucose substituted  (cytosol)
   Genes: 936140_._8_._peg_._569

93. anteisoheptadecanoyl-lipoteichoic acid synthesis (n=24), unlinked, D-alanine substituted (rxn10320_c)
   24 ATP + 24 D-Alanine + Anteisoheptadecanoyllipoteichoic acid (n=24), linked, unsubstituted → 24 PPi + 24 AMP + 48 H+ + Anteisoheptadecanoyllipoteichoic acid (n=24), linked, D-alanine substituted  (cytosol)
   Genes: 936140_._8_._peg_._2173

94. anteisoheptadecanoyl-lipoteichoic acid synthesis (n=24), linked, N-acetylglucosamine substituted (rxn10311_c), EC 2.7.8.-
   24 UDP-N-acetylglucosamine + Anteisoheptadecanoyllipoteichoic acid (n=24), linked, unsubstituted → 24 UDP + Anteisoheptadecanoyllipoteichoic acid (n=24), linked, N-acetyl-D-glucosamine  (cytosol)

95. 12-methyl-tetra-decanoyl-ACP:[acyl-carrier-protein] transferase (rxn05451_c), EC 2.3.1.0
   CoA + 2 H+ + 12-methyl-tetra-decanoyl-ACP ⇌ fa4coa + ACP  (cytosol)
   Genes: 936140_._8_._peg_._795

96. 12-methyl-tridecanoyl-ACP:[acyl-carrier-protein] transferase (rxn05455_c), EC 2.3.1.0
   CoA + 2 H+ + 12-methyl-tridecanoyl-ACP ⇌ fa1coa + ACP  (cytosol)
   Genes: 936140_._8_._peg_._795

97. 15-methyl-hexa-decanoyl-ACP:[acyl-carrier-protein] transferase (rxn05454_c), EC 2.3.1.0
   CoA + 2 H+ + 15-methyl-hexa-decanoyl-ACP ⇌ fa11coa + ACP  (cytosol)
   Genes: 936140_._8_._peg_._795

98. 3-methylbutanoyl-CoA:[acyl-carrier-protein] transferase (rxn05383_c), EC 2.3.1.0
   Isovaleryl-CoA + ACP ⇌ CoA + H+ + isovaleryl-ACP  (cytosol)
   Genes: 936140_._8_._peg_._795

99. 3-methylbutanoyl-ACP:malonyl-[acyl-carrier-protein] C-acyltransferase (decarboxylating) (rxn05384_c), EC 2.3.1.0
   Malonyl-acyl-carrierprotein- + isovaleryl-ACP → CO2 + ACP + 5-methyl-3-oxo-hexanoyl-ACP  (cytosol)

100. 5-methyl-3-oxo-hexanoyl-ACP:NADP+ oxidoreductase (rxn05385_c), EC 1.1.1.0
   NADPH + H+ + 5-methyl-3-oxo-hexanoyl-ACP → NADP + 5-methyl-3-hydroxy-hexanoyl-ACP  (cytosol)

101. 5-methyl-3-hydroxy-hexanoyl-ACP hydro-lyase (rxn05386_c), EC 4.2.1.0
   5-methyl-3-hydroxy-hexanoyl-ACP → H2O + 5-methyl-trans-hex-2-enoyl-ACP  (cytosol)

102. 5-methyl-trans-hex-2-enoyl-ACP:NAD+ oxidoreductase (A-specific) (rxn05439_c), EC 1.3.1.0
   NADH + H+ + 5-methyl-trans-hex-2-enoyl-ACP → NAD + 5-methyl-hexanoyl-ACP  (cytosol)

103. 5-methyl-hexanoyl-ACP:malonyl-[acyl-carrier-protein] C-acyltransferase (decarboxylating) (rxn05388_c), EC 2.3.1.0
   Malonyl-acyl-carrierprotein- + 5-methyl-hexanoyl-ACP → CO2 + ACP + 7-methyl-3-oxo-octanoyl-ACP  (cytosol)

104. 7-methyl-3-oxo-octanoyl-ACP:NADP+ oxidoreductase (rxn05389_c), EC 1.1.1.0
   NADPH + H+ + 7-methyl-3-oxo-octanoyl-ACP → NADP + 7-methyl-3-hydroxy-octanoyl-ACP  (cytosol)

105. 7-methyl-3-hydroxy-octanoyl-ACP hydro-lyase (rxn05390_c), EC 4.2.1.0
   7-methyl-3-hydroxy-octanoyl-ACP → H2O + 7-methyl-trans-oct-2-enoyl-ACP  (cytosol)

106. 7-methyl-trans-oct-2-enoyl-ACP:NAD+ oxidoreductase (A-specific) (rxn05440_c), EC 1.3.1.0
   NADH + H+ + 7-methyl-trans-oct-2-enoyl-ACP → NAD + 7-methyl-octanoyl-ACP  (cytosol)

107. 7-methyl-octanoyl-ACP:malonyl-[acyl-carrier-protein] C-acyltransferase (decarboxylating) (rxn05392_c), EC 2.3.1.0
   Malonyl-acyl-carrierprotein- + 7-methyl-octanoyl-ACP → CO2 + ACP + 9-methyl-3-oxo-decanoyl-ACP  (cytosol)

108. 9-methyl-3-oxo-decanoyl-ACP:NADP+ oxidoreductase (rxn05393_c), EC 1.1.1.0
   NADPH + H+ + 9-methyl-3-oxo-decanoyl-ACP → NADP + 9-methyl-3-hydroxy-decanoyl-ACP  (cytosol)

109. 9-methyl-3-hydroxy-decanoyl-ACP hydro-lyase (rxn05394_c), EC 4.2.1.0
   9-methyl-3-hydroxy-decanoyl-ACP → H2O + 9-methyl-trans-dec-2-enoyl-ACP  (cytosol)

110. 9-methyl-trans-dec-2-enoyl-ACP:NAD+ oxidoreductase (A-specific) (rxn05441_c), EC 1.3.1.0
   NADH + H+ + 9-methyl-trans-dec-2-enoyl-ACP → NAD + 9-methyl-decanoyl-ACP  (cytosol)

111. 9-methyl-decanoyl-ACP:malonyl-[acyl-carrier-protein] C-acyltransferase (decarboxylating) (rxn05396_c), EC 2.3.1.0
   Malonyl-acyl-carrierprotein- + 9-methyl-decanoyl-ACP → CO2 + ACP + 11-methyl-3-oxo-dodecanoyl-ACP  (cytosol)

112. 11-methyl-3-oxo-dodecanoyl-ACP:NADP+ oxidoreductase (rxn05397_c), EC 1.1.1.0
   NADPH + H+ + 11-methyl-3-oxo-dodecanoyl-ACP → NADP + 11-methyl-3-hydroxy-dodecanoyl-ACP  (cytosol)

113. 11-methyl-3-hydroxy-dodecanoyl-ACP hydro-lyase (rxn05398_c), EC 4.2.1.0
   11-methyl-3-hydroxy-dodecanoyl-ACP → H2O + 11-methyl-trans-dodec-2-enoyl-ACP  (cytosol)

114. 11-methyl-trans-dodec-2-enoyl-ACP:NAD+ oxidoreductase (A-specific) (rxn05442_c), EC 1.3.1.0
   NADH + H+ + 11-methyl-trans-dodec-2-enoyl-ACP → NAD + 11-methyl-dodecanoyl-ACP  (cytosol)

115. 11-methyl-dodecanoyl-ACP:malonyl-[acyl-carrier-protein] C-acyltransferase (decarboxylating) (rxn05400_c), EC 2.3.1.0
   Malonyl-acyl-carrierprotein- + 11-methyl-dodecanoyl-ACP → CO2 + ACP + 13-methyl-3-oxo-tetra-decanoyl-ACP  (cytosol)

116. 13-methyl-3-oxo-tetra-decanoyl-ACP:NADP+ oxidoreductase (rxn05401_c), EC 1.1.1.0
   NADPH + H+ + 13-methyl-3-oxo-tetra-decanoyl-ACP → NADP + 13-methyl-3-hydroxy-tetra-decanoyl-ACP  (cytosol)

117. 13-methyl-3-hydroxy-tetra-decanoyl-ACP hydro-lyase (rxn05402_c), EC 4.2.1.0
   13-methyl-3-hydroxy-tetra-decanoyl-ACP → H2O + 13-methyl-trans-tetra-dec-2-enoyl-ACP  (cytosol)

118. 13-methyl-trans-tetra-dec-2-enoyl-ACP:NAD+ oxidoreductase (A-specific) (rxn05443_c), EC 1.3.1.0
   NADH + H+ + 13-methyl-trans-tetra-dec-2-enoyl-ACP → NAD + 13-methyl-tetra-decanoyl-ACP  (cytosol)

119. 13-methyl-tetra-decanoyl-ACP:malonyl-[acyl-carrier-protein] C-acyltransferase (decarboxylating) (rxn05404_c), EC 2.3.1.0
   Malonyl-acyl-carrierprotein- + 13-methyl-tetra-decanoyl-ACP → CO2 + ACP + 15-methyl-3-oxo-hexa-decanoyl-ACP  (cytosol)

120. 15-methyl-3-oxo-hexa-decanoyl-ACP:NADP+ oxidoreductase (rxn05405_c), EC 1.1.1.0
   NADPH + H+ + 15-methyl-3-oxo-hexa-decanoyl-ACP → NADP + 15-methyl-3-hydroxy-hexa-decanoyl-ACP  (cytosol)

121. 15-methyl-3-hydroxy-hexa-decanoyl-ACP hydro-lyase (rxn05406_c), EC 4.2.1.0
   15-methyl-3-hydroxy-hexa-decanoyl-ACP → H2O + 15-methyl-trans-hexa-dec-2-enoyl-ACP  (cytosol)

122. 15-methyl-trans-hexa-dec-2-enoyl-ACP:NAD+ oxidoreductase (A-specific) (rxn05444_c), EC 1.3.1.0
   NADH + H+ + 15-methyl-trans-hexa-dec-2-enoyl-ACP → NAD + 15-methyl-hexa-decanoyl-ACP  (cytosol)

123. 4-methyl-3-oxo-hexanoyl-ACP:NADP+ oxidoreductase (rxn05360_c), EC 1.1.1.0
   NADPH + H+ + 4-methyl-3-oxo-hexanoyl-ACP → NADP + 4-methyl-3-hydroxy-hexanoyl-ACP  (cytosol)

124. 4-methyl-3-hydroxy-hexanoyl-ACP hydro-lyase (rxn05361_c), EC 4.2.1.0
   4-methyl-3-hydroxy-hexanoyl-ACP → H2O + 4-methyl-trans-hex-2-enoyl-ACP  (cytosol)

125. 4-methyl-trans-hex-2-enoyl-ACP:NAD+ oxidoreductase (A-specific) (rxn05433_c), EC 1.3.1.0
   NADH + H+ + 4-methyl-trans-hex-2-enoyl-ACP → NAD + 4-methyl-hexanoyl-ACP  (cytosol)

126. 4-methyl-hexanoyl-ACP:malonyl-[acyl-carrier-protein] C-acyltransferase (decarboxylating) (rxn05363_c), EC 2.3.1.0
   Malonyl-acyl-carrierprotein- + 4-methyl-hexanoyl-ACP → CO2 + ACP + 6-methyl-3-oxo-octanoyl-ACP  (cytosol)

127. 6-methyl-3-oxo-octanoyl-ACP:NADP+ oxidoreductase (rxn05364_c), EC 1.1.1.0
   NADPH + H+ + 6-methyl-3-oxo-octanoyl-ACP → NADP + 6-methyl-3-hydroxy-octanoyl-ACP  (cytosol)

128. 6-methyl-3-hydroxy-octanoyl-ACP hydro-lyase (rxn05365_c), EC 4.2.1.0
   6-methyl-3-hydroxy-octanoyl-ACP → H2O + 6-methyl-trans-oct-2-enoyl-ACP  (cytosol)

129. 6-methyl-trans-oct-2-enoyl-ACP:NAD+ oxidoreductase (A-specific) (rxn05434_c), EC 1.3.1.0
   NADH + H+ + 6-methyl-trans-oct-2-enoyl-ACP → NAD + 6-methyl-octanoyl-ACP  (cytosol)

130. 6-methyl-octanoyl-ACP:malonyl-[acyl-carrier-protein] C-acyltransferase (decarboxylating) (rxn05367_c), EC 2.3.1.0
   Malonyl-acyl-carrierprotein- + 6-methyl-octanoyl-ACP → CO2 + ACP + 8-methyl-3-oxo-decanoyl-ACP  (cytosol)

131. 8-methyl-3-oxo-decanoyl-ACP:NADP+ oxidoreductase (rxn05368_c), EC 1.1.1.0
   NADPH + H+ + 8-methyl-3-oxo-decanoyl-ACP → NADP + 8-methyl-3-hydroxy-decanoyl-ACP  (cytosol)

132. 8-methyl-3-hydroxy-decanoyl-ACP hydro-lyase (rxn05369_c), EC 4.2.1.0
   8-methyl-3-hydroxy-decanoyl-ACP → H2O + 8-methyl-trans-dec-2-enoyl-ACP  (cytosol)

133. 8-methyl-trans-dec-2-enoyl-ACP:NAD+ oxidoreductase (A-specific) (rxn05435_c), EC 1.3.1.0
   NADH + H+ + 8-methyl-trans-dec-2-enoyl-ACP → NAD + 8-methyl-decanoyl-ACP  (cytosol)